# Carbon metabolism - Moraxella sp. FZFQ2102
KEGG pathway mora01200
Organism: Moraxella sp. FZFQ2102 (Prokaryotes > Bacteria > other Gammaproteobacteria > Moraxella)
Projected from a reference pathway through KEGG orthologs, so not all of it need apply to this organism.
Class: Pathway map

[Citrate cycle (TCA cycle, Krebs cycle) (module M00009, complete in this genome)]
1. Acetyl-CoA + Oxaloacetate <=> Citrate. Citrate + CoA <=> Acetyl-CoA + H2O + Oxaloacetate (R00351, EC 2.3.3.1, 2.3.3.5). Catalysed by citrate synthase: gltA (NGM44_06105); 2-methylcitrate synthase: prpC (NGM44_05295).
2. Citrate => Isocitrate. Citrate <=> cis-Aconitate + H2O (R01325, EC 4.2.1.3). Catalysed by aconitate hydratase 2 / 2-methylisocitrate dehydratase: NGM44_07585. Then: Isocitrate <=> cis-Aconitate + H2O (R01900, EC 4.2.1.3). Catalysed by aconitate hydratase 2 / 2-methylisocitrate dehydratase: NGM44_07585. Alternatively: Citrate <=> Isocitrate (R01324, EC 4.2.1.3). Catalysed by aconitate hydratase 2 / 2-methylisocitrate dehydratase: NGM44_07585.
3. Isocitrate => 2-Oxoglutarate. Isocitrate + NADP+ <=> Oxalosuccinate + NADPH + H+ (R01899, EC 1.1.1.42). Catalysed by isocitrate dehydrogenase: NGM44_07375. Then: Oxalosuccinate <=> 2-Oxoglutarate + CO2 (R00268, EC 1.1.1.42). Catalysed by isocitrate dehydrogenase: NGM44_07375. Alternatively: Isocitrate + NADP+ <=> 2-Oxoglutarate + CO2 + NADPH + H+ (R00267, EC 1.1.1.42). Catalysed by isocitrate dehydrogenase: NGM44_07375.
4. 2-Oxoglutarate + Enzyme N6-(lipoyl)lysine => [Dihydrolipoyllysine-residue succinyltransferase] S-succinyldihydrolipoyllysine. 2-Oxoglutarate + Thiamin diphosphate <=> 3-Carboxy-1-hydroxypropyl-ThPP + CO2 (R00621, EC 1.2.4.2). Catalysed by 2-oxoglutarate dehydrogenase E1 component: NGM44_06320. Then: 3-Carboxy-1-hydroxypropyl-ThPP + Enzyme N6-(lipoyl)lysine <=> [Dihydrolipoyllysine-residue succinyltransferase] S-succinyldihydrolipoyllysine + Thiamin diphosphate (R03316, EC 1.2.4.2). Catalysed by 2-oxoglutarate dehydrogenase E1 component: NGM44_06320. Alternatively: 2-Oxoglutarate + Enzyme N6-(lipoyl)lysine <=> [Dihydrolipoyllysine-residue succinyltransferase] S-succinyldihydrolipoyllysine + CO2 (R01700, EC 1.2.4.2). Catalysed by 2-oxoglutarate dehydrogenase E1 component: NGM44_06320.
5. [Dihydrolipoyllysine-residue succinyltransferase] S-succinyldihydrolipoyllysine => Succinyl-CoA + Enzyme N6-(dihydrolipoyl)lysine. Succinyl-CoA + Enzyme N6-(dihydrolipoyl)lysine <=> CoA + [Dihydrolipoyllysine-residue succinyltransferase] S-succinyldihydrolipoyllysine (R02570, EC 2.3.1.61). Catalysed by 2-oxoglutarate dehydrogenase E2 component (dihydrolipoamide succinyltransferase): odhB (NGM44_06325).
6. Enzyme N6-(dihydrolipoyl)lysine => Enzyme N6-(lipoyl)lysine. Enzyme N6-(dihydrolipoyl)lysine + NAD+ <=> Enzyme N6-(lipoyl)lysine + NADH + H+ (R07618, EC 1.8.1.4). Catalysed by dihydrolipoyl dehydrogenase: lpdA (NGM44_06330).
7. Succinyl-CoA <=> Succinate. Succinyl-CoA + Acetate <=> Acetyl-CoA + Succinate (R10343, EC 2.8.3.18). Catalysed by succinyl-CoA:acetate CoA-transferase: NGM44_09045.
8. Succinate <=> Fumarate. Quinone + Succinate <=> Hydroquinone + Fumarate (R02164, EC 1.3.5.1). Catalysed by succinate dehydrogenase flavoprotein subunit: sdhA (NGM44_06120); succinate dehydrogenase iron-sulfur subunit: NGM44_06125; succinate dehydrogenase cytochrome b subunit: sdhC (NGM44_06110); succinate dehydrogenase membrane anchor subunit: sdhD (NGM44_06115).
9. Fumarate <=> (S)-Malate. (S)-Malate <=> Fumarate + H2O (R01082, EC 4.2.1.2). Catalysed by fumarate hydratase, class I: NGM44_04420.
10. (S)-Malate => Oxaloacetate. (S)-Malate + NAD+ <=> Oxaloacetate + NADH + H+ (R00342, EC 1.1.1.37). Catalysed by malate dehydrogenase: NGM44_07815. Alternatively: (S)-Malate + Quinone <=> Oxaloacetate + Hydroquinone (R00361, EC 1.1.5.4). Catalysed by malate dehydrogenase (quinone): mqo (NGM44_03085).

[Methylcitrate cycle (module M00982, complete in this genome)]
1. Oxaloacetate + Propanoyl-CoA <=> 2-Methylcitrate. 2-Methylcitrate + CoA <=> Propanoyl-CoA + Oxaloacetate + H2O (R00931, EC 2.3.3.5). Catalysed by 2-methylcitrate synthase: prpC.
2. 2-Methylcitrate => 2-Methyl-trans-aconitate. 2-Methylcitrate <=> 2-Methyl-trans-aconitate + H2O (R11263, EC 4.2.1.117). Catalysed by 2-methylcitrate dehydratase (2-methyl-trans-aconitate forming): acnD (NGM44_05305).
3. 2-Methyl-trans-aconitate <=> (Z)-But-2-ene-1,2,3-tricarboxylate (R11264, EC 5.3.3.-). Catalysed by 2-methylaconitate isomerase: prpF (NGM44_05325).
4. (Z)-But-2-ene-1,2,3-tricarboxylate <=> (2S,3R)-3-Hydroxybutane-1,2,3-tricarboxylate. (2S,3R)-3-Hydroxybutane-1,2,3-tricarboxylate <=> (Z)-But-2-ene-1,2,3-tricarboxylate + H2O (R04425, EC 4.2.1.99). Catalysed by aconitate hydratase 2 / 2-methylisocitrate dehydratase: NGM44_07585.
5. (2S,3R)-3-Hydroxybutane-1,2,3-tricarboxylate <=> Succinate. (2S,3R)-3-Hydroxybutane-1,2,3-tricarboxylate <=> Pyruvate + Succinate (R00409, EC 4.1.3.30). Catalysed by isocitrate/methylisocitrate lyase: NGM44_07295; methylisocitrate lyase: prpB (NGM44_05285).
6. Succinate <=> Fumarate. Reaction R02164 (sdhA, NGM44_06125, sdhC, sdhD), as in step 8 of module M00009.
7. Fumarate <=> (S)-Malate. Reaction R01082 (NGM44_04420), as in step 9 of module M00009.
8. (S)-Malate => Oxaloacetate. Reaction R00342 (NGM44_07815), as in step 10 of module M00009. Alternatively: Reaction R00361 (mqo), as in step 10 of module M00009.

[Pentose phosphate pathway, non-oxidative phase, fructose-6P => ribose-5P (module M00007, complete in this genome)]
1. D-Fructose 6-phosphate + D-Glyceraldehyde 3-phosphate <=> D-Erythrose 4-phosphate + D-Xylulose 5-phosphate (R01067, EC 2.2.1.1). Catalysed by transketolase: tkt (NGM44_08600).
2. D-Erythrose 4-phosphate + D-Fructose 6-phosphate <=> Sedoheptulose 7-phosphate + D-Glyceraldehyde 3-phosphate. Sedoheptulose 7-phosphate + D-Glyceraldehyde 3-phosphate <=> D-Erythrose 4-phosphate + D-Fructose 6-phosphate (R08575, EC 2.2.1.2). Catalysed by transaldolase: NGM44_00355.
3. Sedoheptulose 7-phosphate + D-Glyceraldehyde 3-phosphate <=> D-Ribose 5-phosphate + D-Xylulose 5-phosphate (R01641, EC 2.2.1.1). Catalysed by transketolase: tkt.
4. D-Xylulose 5-phosphate <=> D-Ribulose 5-phosphate. D-Ribulose 5-phosphate <=> D-Xylulose 5-phosphate (R01529, EC 5.1.3.1). Catalysed by ribulose-phosphate 3-epimerase: rpe (NGM44_00290).
5. D-Ribulose 5-phosphate <=> D-Ribose 5-phosphate. D-Ribose 5-phosphate <=> D-Ribulose 5-phosphate (R01056, EC 5.3.1.6). Catalysed by ribose 5-phosphate isomerase A: rpiA (NGM44_00685).

[Glyoxylate cycle (module M00012, complete in this genome)]
1. Acetyl-CoA + Oxaloacetate <=> Citrate. Reaction R00351 (gltA, prpC), as in step 1 of module M00009.
2. Citrate => cis-Aconitate. Reaction R01325 (NGM44_07585), as in step 2 of module M00009.
3. cis-Aconitate => Isocitrate. Reaction R01900 (NGM44_07585), as in step 2 of module M00009.
4. Isocitrate => Glyoxylate. Isocitrate <=> Succinate + Glyoxylate (R00479, EC 4.1.3.1). Catalysed by isocitrate/methylisocitrate lyase: NGM44_07295.
5. Acetyl-CoA + Glyoxylate <=> (S)-Malate. (S)-Malate + CoA <=> Acetyl-CoA + H2O + Glyoxylate (R00472, EC 2.3.3.9). Catalysed by malate synthase: NGM44_07300.
6. (S)-Malate <=> Oxaloacetate. Reaction R00342 (NGM44_07815), as in step 10 of module M00009.

[Glycine cleavage system (module M00621, complete in this genome)]
1. Glycine + Lipoylprotein <=> [Protein]-S8-aminomethyldihydrolipoyllysine + CO2 (R03425, EC 1.4.4.2). Catalysed by glycine cleavage system P protein (glycine dehydrogenase): gcvP (NGM44_09275).
2. [Protein]-S8-aminomethyldihydrolipoyllysine + Tetrahydrofolate <=> Dihydrolipoylprotein + 5,10-Methylenetetrahydrofolate + Ammonia (R04125, EC 2.1.2.10). Catalysed by glycine cleavage system T protein (aminomethyltransferase): gcvT (NGM44_09290).
3. Dihydrolipoylprotein => Lipoylprotein. Dihydrolipoylprotein + NAD+ <=> Lipoylprotein + NADH + H+ (R03815, EC 1.8.1.4). Catalysed by dihydrolipoyl dehydrogenase: lpdA.
4. From the substrate of step 2: Glycine + Tetrahydrofolate => Ammonia + 5,10-Methylenetetrahydrofolate. Glycine + Tetrahydrofolate + NAD+ <=> 5,10-Methylenetetrahydrofolate + Ammonia + CO2 + NADH + H+ (R01221, EC 1.4.1.27). Catalysed by glycine cleavage system P protein (glycine dehydrogenase): gcvP; dihydrolipoyl dehydrogenase: lpdA; glycine cleavage system T protein (aminomethyltransferase): gcvT; glycine cleavage system H protein: gcvH (NGM44_09285).

[Serine biosynthesis, glycerate-3P => serine (module M00020, complete in this genome)]
1. 3-Phospho-D-glycerate => 3-Phosphonooxypyruvate. 3-Phospho-D-glycerate + NAD+ <=> 3-Phosphonooxypyruvate + NADH + H+ (R01513, EC 1.1.1.95). Catalysed by D-3-phosphoglycerate dehydrogenase / 2-oxoglutarate reductase: serA (NGM44_03695).
2. 3-Phosphonooxypyruvate => O-Phospho-L-serine. O-Phospho-L-serine + 2-Oxoglutarate <=> 3-Phosphonooxypyruvate + L-Glutamate (R04173, EC 2.6.1.52). Catalysed by phosphoserine aminotransferase: serC (NGM44_00160).
3. O-Phospho-L-serine => L-Serine. O-Phospho-L-serine + H2O <=> L-Serine + Orthophosphate (R00582, EC 3.1.3.3). Catalysed by phosphoserine phosphatase: serB (NGM44_02815).

[Cysteine biosynthesis, serine => cysteine (module M00021, complete in this genome)]
1. L-Serine => O-Acetyl-L-serine. L-Serine + Acetyl-CoA <=> O-Acetyl-L-serine + CoA (R00586, EC 2.3.1.30). Catalysed by serine O-acetyltransferase: cysE (NGM44_09640).
2. O-Acetyl-L-serine + Hydrogen sulfide => L-Cysteine. O-Acetyl-L-serine + Hydrogen sulfide <=> L-Cysteine + Acetate (R00897, EC 2.5.1.47). Catalysed by cysteine synthase: cysK (NGM44_05115).

[Reductive pentose phosphate cycle (Calvin cycle) (module M00165, partly present)]
1. CO2 + D-Ribulose 1,5-bisphosphate => 3-Phospho-D-glycerate. Reaction R00024. No gene is listed for this step.
2. 3-Phospho-D-glycerate <=> 3-Phospho-D-glyceroyl phosphate. ATP + 3-Phospho-D-glycerate <=> ADP + 3-Phospho-D-glyceroyl phosphate (R01512, EC 2.7.2.3). Catalysed by phosphoglycerate kinase: NGM44_00520.
3. 3-Phospho-D-glyceroyl phosphate <=> D-Glyceraldehyde 3-phosphate. D-Glyceraldehyde 3-phosphate + Orthophosphate + NAD+ <=> 3-Phospho-D-glyceroyl phosphate + NADH + H+ (R01061, EC 1.2.1.12). Catalysed by glyceraldehyde 3-phosphate dehydrogenase (phosphorylating): NGM44_01575, NGM44_08610.
4. D-Glyceraldehyde 3-phosphate <=> Glycerone phosphate (R01015, EC 5.3.1.1). Catalysed by triosephosphate isomerase (TIM): tpiA (NGM44_04665).
5. D-Glyceraldehyde 3-phosphate + Glycerone phosphate <=> D-Fructose 1,6-bisphosphate. D-Fructose 1,6-bisphosphate <=> Glycerone phosphate + D-Glyceraldehyde 3-phosphate (R01068, EC 4.1.2.13). Catalysed by fructose-bisphosphate aldolase, class II: fba (NGM44_00510).
6. D-Fructose 1,6-bisphosphate => D-Fructose 6-phosphate. D-Fructose 1,6-bisphosphate + H2O <=> D-Fructose 6-phosphate + Orthophosphate (R00762, EC 3.1.3.11). Catalysed by fructose-1,6-bisphosphatase I: NGM44_08290.
7. D-Fructose 6-phosphate + D-Glyceraldehyde 3-phosphate <=> D-Erythrose 4-phosphate + D-Xylulose 5-phosphate. Reaction R01067 (tkt), as in step 1 of module M00007.
8. D-Erythrose 4-phosphate + Glycerone phosphate => Sedoheptulose 1,7-bisphosphate. Sedoheptulose 1,7-bisphosphate <=> Glycerone phosphate + D-Erythrose 4-phosphate (R01829, EC 4.1.2.13). Catalysed by fructose-bisphosphate aldolase, class II: fba.
9. From the product of step 7: D-Erythrose 4-phosphate + D-Fructose 6-phosphate <=> Sedoheptulose 7-phosphate + D-Glyceraldehyde 3-phosphate. Reaction R08575 (NGM44_00355), as in step 2 of module M00007.
10. From the product of step 8: Sedoheptulose 1,7-bisphosphate => Sedoheptulose 7-phosphate. Reaction R01845. No gene is listed for this step.
11. Sedoheptulose 7-phosphate + D-Glyceraldehyde 3-phosphate <=> D-Ribose 5-phosphate + D-Xylulose 5-phosphate. Reaction R01641 (tkt), as in step 3 of module M00007.
12. D-Ribose 5-phosphate <=> D-Ribulose 5-phosphate. Reaction R01056 (rpiA), as in step 5 of module M00007.
13. From the product of step 11: D-Xylulose 5-phosphate <=> D-Ribulose 5-phosphate. Reaction R01529 (rpe), as in step 4 of module M00007.
14. D-Ribulose 5-phosphate => D-Ribulose 1,5-bisphosphate. Reaction R01523. No gene is listed for this step.

[Glycolysis (Embden-Meyerhof pathway), glucose => pyruvate (module M00001, partly present)]
1. alpha-D-Glucose => alpha-D-Glucose 6-phosphate. Reaction R01786 or R02189 or R09085. No gene is listed for this step.
2. alpha-D-Glucose 6-phosphate <=> D-Fructose 6-phosphate (R13199, EC 5.3.1.9). Catalysed by glucose-6-phosphate isomerase: pgi (NGM44_05740).
3. D-Fructose 6-phosphate => D-Fructose 1,6-bisphosphate. Reaction R00756 or R05805. No gene is listed for this step.
4. D-Fructose 1,6-bisphosphate <=> Glycerone phosphate + D-Glyceraldehyde 3-phosphate. Reaction R01068 (fba), as in step 5 of module M00165.
5. Glycerone phosphate <=> D-Glyceraldehyde 3-phosphate. Reaction R01015 (tpiA), as in step 4 of module M00165.
6. D-Glyceraldehyde 3-phosphate <=> 3-Phospho-D-glyceroyl phosphate. Reaction R01061 (NGM44_01575, NGM44_08610), as in step 3 of module M00165.
7. 3-Phospho-D-glyceroyl phosphate <=> 3-Phospho-D-glycerate. Reaction R01512 (NGM44_00520), as in step 2 of module M00165.
8. 3-Phospho-D-glycerate <=> 2-Phospho-D-glycerate. 2-Phospho-D-glycerate <=> 3-Phospho-D-glycerate (R01518, EC 5.4.2.12). Catalysed by 2,3-bisphosphoglycerate-independent phosphoglycerate mutase: gpmI (NGM44_09985).
9. 2-Phospho-D-glycerate <=> Phosphoenolpyruvate. 2-Phospho-D-glycerate <=> Phosphoenolpyruvate + H2O (R00658, EC 4.2.1.11). Catalysed by enolase 1/2/3: eno (NGM44_08705).
10. Phosphoenolpyruvate => Pyruvate. Reaction R00200. No gene is listed for this step.

[Formaldehyde assimilation, serine pathway (module M00346, partly present)]
1. Glycine => L-Serine. 5,10-Methylenetetrahydrofolate + Glycine + H2O <=> Tetrahydrofolate + L-Serine (R00945, EC 2.1.2.1). Catalysed by glycine hydroxymethyltransferase: NGM44_07285.
2. L-Serine => Hydroxypyruvate. Reaction R00588. No gene is listed for this step.
3. Hydroxypyruvate => D-Glycerate. D-Glycerate + NAD+ <=> Hydroxypyruvate + NADH + H+ (R01388, EC 1.1.1.29). Catalysed by glycerate dehydrogenase: NGM44_03150.
4. D-Glycerate => 2-Phospho-D-glycerate. Reaction R08572. No gene is listed for this step.
5. 2-Phospho-D-glycerate <=> Phosphoenolpyruvate. Reaction R00658 (eno), as in step 9 of module M00001.
6. Phosphoenolpyruvate => Oxaloacetate. Orthophosphate + Oxaloacetate <=> H2O + Phosphoenolpyruvate + CO2 (R00345, EC 4.1.1.31). Catalysed by phosphoenolpyruvate carboxylase: ppc (NGM44_08810).
7. Oxaloacetate <=> (S)-Malate. Reaction R00342 (NGM44_07815), as in step 10 of module M00009.
8. (S)-Malate => L-Malyl-CoA. Reaction R01256. No gene is listed for this step.
9. L-Malyl-CoA <=> Glyoxylate. Reaction R00473. No gene is listed for this step.
10. Glyoxylate => Glycine. Reaction R00588. No gene is listed for this step.

[Further reactions]
* Acetyl-CoA => Malonyl-CoA. ATP + Acetyl-CoA + HCO3- <=> ADP + Orthophosphate + Malonyl-CoA (R00742, EC 6.4.1.2). Catalysed by acetyl-CoA carboxylase, biotin carboxylase subunit: accC (NGM44_10760); acetyl-CoA carboxylase carboxyl transferase subunit alpha: NGM44_06820; acetyl-CoA carboxylase carboxyl transferase subunit beta: accD (NGM44_08175); acetyl-CoA carboxylase biotin carboxyl carrier protein: accB (NGM44_08065), accB (NGM44_10755).
* 3-Hydroxypropionyl-CoA => Propenoyl-CoA. 3-Hydroxypropionyl-CoA <=> Propenoyl-CoA + H2O (R03045, EC 4.2.1.17). Catalysed by 3-hydroxyacyl-CoA dehydrogenase / enoyl-CoA hydratase / 3-hydroxybutyryl-CoA epimerase / enoyl-CoA isomerase: fadB (NGM44_04765).
* Crotonoyl-CoA <=> (S)-3-Hydroxybutanoyl-CoA. (S)-3-Hydroxybutanoyl-CoA <=> Crotonoyl-CoA + H2O (R03026, EC 4.2.1.17). Catalysed by 3-hydroxyacyl-CoA dehydrogenase / enoyl-CoA hydratase / 3-hydroxybutyryl-CoA epimerase / enoyl-CoA isomerase: fadB.
* (S)-3-Hydroxybutanoyl-CoA <=> Acetoacetyl-CoA. (S)-3-Hydroxybutanoyl-CoA + NAD+ <=> Acetoacetyl-CoA + NADH + H+ (R01975, EC 1.1.1.35). Catalysed by 3-hydroxyacyl-CoA dehydrogenase / enoyl-CoA hydratase / 3-hydroxybutyryl-CoA epimerase / enoyl-CoA isomerase: fadB.
* Acetoacetyl-CoA <=> Acetyl-CoA. 2 Acetyl-CoA <=> CoA + Acetoacetyl-CoA (R00238, EC 2.3.1.9). Catalysed by acetyl-CoA C-acetyltransferase: NGM44_01510, NGM44_10610.
* Pyruvate => Phosphoenolpyruvate. ATP + Pyruvate + H2O <=> AMP + Phosphoenolpyruvate + Orthophosphate (R00199, EC 2.7.9.2). Catalysed by pyruvate, water dikinase: ppsA (NGM44_09385).
* (S)-Malate <=> Pyruvate. (S)-Malate + NAD+ <=> Pyruvate + CO2 + NADH + H+ (R00214, EC 1.1.1.38). Catalysed by malate dehydrogenase (oxaloacetate-decarboxylating): maeA (NGM44_06865).
* Acetate <=> Acetyl phosphate. ATP + Acetate <=> ADP + Acetyl phosphate (R00315, EC 2.7.2.1). Catalysed by acetate kinase: NGM44_08240.
* 10-Formyltetrahydrofolate => 5,10-Methenyltetrahydrofolate. 5,10-Methenyltetrahydrofolate + H2O <=> 10-Formyltetrahydrofolate + H+ (R01655, EC 3.5.4.9). Catalysed by methylenetetrahydrofolate dehydrogenase (NADP+) / methenyltetrahydrofolate cyclohydrolase: folD (NGM44_01485).
* 5,10-Methenyltetrahydrofolate => 5,10-Methylenetetrahydrofolate. 5,10-Methylenetetrahydrofolate + NADP+ <=> 5,10-Methenyltetrahydrofolate + NADPH (R01220, EC 1.5.1.5). Catalysed by methylenetetrahydrofolate dehydrogenase (NADP+) / methenyltetrahydrofolate cyclohydrolase: folD.
* 5,10-Methylenetetrahydrofolate => 5-Methyltetrahydrofolate. 5-Methyltetrahydrofolate + NAD+ <=> 5,10-Methylenetetrahydrofolate + NADH + H+ (R07168, EC 1.5.1.54). Catalysed by methylenetetrahydrofolate reductase (NADH): metF (NGM44_00905).
* (S)-Malate <=> Pyruvate + CO2. (S)-Malate + NADP+ <=> Pyruvate + CO2 + NADPH + H+ (R00216, EC 1.1.1.40). Catalysed by malate dehydrogenase (oxaloacetate-decarboxylating)(NADP+): NGM44_02340.
* D-Ribose 5-phosphate <=> 5-Phospho-alpha-D-ribose 1-diphosphate. ATP + D-Ribose 5-phosphate <=> AMP + 5-Phospho-alpha-D-ribose 1-diphosphate (R01049, EC 2.7.6.1). Catalysed by ribose-phosphate pyrophosphokinase: NGM44_03430.
* Pyruvate => Acetyl-CoA. Pyruvate + CoA + NAD+ <=> Acetyl-CoA + CO2 + NADH + H+ (R00209, EC 1.2.1.104). Catalysed by pyruvate dehydrogenase E1 component: aceE (NGM44_10190); dihydrolipoyl dehydrogenase: lpdA; pyruvate dehydrogenase E2 component (dihydrolipoyllysine-residue acetyltransferase): NGM44_10195.
* 2-Oxoglutarate => Succinyl-CoA. 2-Oxoglutarate + CoA + NAD+ <=> Succinyl-CoA + CO2 + NADH + H+ (R08549, EC 1.2.1.105). Catalysed by 2-oxoglutarate dehydrogenase E1 component: NGM44_06320; dihydrolipoyl dehydrogenase: lpdA; 2-oxoglutarate dehydrogenase E2 component (dihydrolipoamide succinyltransferase): odhB.
* alpha-D-Glucose 6-phosphate <=> beta-D-Fructose 6-phosphate (R02740, EC 5.3.1.9). Catalysed by glucose-6-phosphate isomerase: pgi.
* L-Serine => Ammonia + Pyruvate. L-Serine <=> Pyruvate + Ammonia (R00220, EC 4.3.1.17, 4.3.1.19). Catalysed by L-serine dehydratase: NGM44_10165; threonine dehydratase: ilvA (NGM44_08460).

[Modules complete in this genome]
* Serine biosynthesis, glycerate-3P => serine (M00020)
* Cysteine biosynthesis, serine => cysteine (M00021)
* Citrate cycle, first carbon oxidation, oxaloacetate => 2-oxoglutarate (M00010)
* Citrate cycle, second carbon oxidation, 2-oxoglutarate => oxaloacetate (M00011)
* Glyoxylate cycle (M00012)
* PRPP biosynthesis, ribose-5P => PRPP (M00005)
* Pentose phosphate pathway, non-oxidative phase, fructose-6P => ribose-5P (M00007)
* Citrate cycle (TCA cycle, Krebs cycle) (M00009)
* Glycine cleavage system (M00621)
* CAM (Crassulacean acid metabolism), dark (M00168)
* Pyruvate oxidation, pyruvate => acetyl-CoA (M00307)
* Methylcitrate cycle (M00982)
